Pathway: Thiamine metabolism - Methanosarcina sp. Kolksee
KEGG pathway mek00730
Organism: Methanosarcina sp. Kolksee (Prokaryotes > Archaea > Methanobacteriota > Methanosarcina)
Genes are placed on KEGG's reference pathway by orthology. The organism may not use every step.
Class: Metabolism > Metabolism of cofactors and vitamins

Thiamine biosynthesis, archaea, AIR (+ NAD+) => TMP/TPP (module M00896, complete in this genome)
1) Glycine + NAD+ => ADP-5-ethyl-4-methylthiazole-2-carboxylate. NAD+ + Glycine + Hydrogen sulfide <=> Nicotinamide + ADP-5-ethyl-4-methylthiazole-2-carboxylate + 3 H2O (R12026, EC 2.4.2.59). Catalysed by sulfide-dependent adenosine diphosphate thiazole synthase: MSKOL_1072.
2) ADP-5-ethyl-4-methylthiazole-2-carboxylate => 2-(2-Carboxy-4-methylthiazol-5-yl)ethyl phosphate. Reaction R10711. No gene is listed for this step.
3) New starting compound: Aminoimidazole ribotide => 4-Amino-2-methyl-5-(phosphooxymethyl)pyrimidine. Aminoimidazole ribotide + S-Adenosyl-L-methionine <=> 4-Amino-2-methyl-5-(phosphooxymethyl)pyrimidine + 5'-Deoxyadenosine + L-Methionine + Formate + CO (R03472, EC 4.1.99.17). Catalysed by phosphomethylpyrimidine synthase: MSKOL_2489, MSKOL_3140.
4) 4-Amino-2-methyl-5-(phosphooxymethyl)pyrimidine => 4-Amino-5-hydroxymethyl-2-methylpyrimidine diphosphate. ATP + 4-Amino-2-methyl-5-(phosphooxymethyl)pyrimidine <=> ADP + 4-Amino-5-hydroxymethyl-2-methylpyrimidine diphosphate (R04509, EC 2.7.4.7). Catalysed by hydroxymethylpyrimidine kinase / phosphomethylpyrimidine kinase / thiamine-phosphate diphosphorylase: MSKOL_2162.
5) 4-Amino-5-hydroxymethyl-2-methylpyrimidine diphosphate + 2-(2-Carboxy-4-methylthiazol-5-yl)ethyl phosphate => Thiamin monophosphate. 4-Amino-5-hydroxymethyl-2-methylpyrimidine diphosphate + 2-(2-Carboxy-4-methylthiazol-5-yl)ethyl phosphate <=> Thiamin monophosphate + Diphosphate + CO2 (R10712, EC 2.5.1.3). Catalysed by thiamine-phosphate pyrophosphorylase: MSKOL_1343; hydroxymethylpyrimidine kinase / phosphomethylpyrimidine kinase / thiamine-phosphate diphosphorylase: MSKOL_2162; thiamine-phosphate diphosphorylase: MSKOL_1786.
6) Thiamin monophosphate => Thiamin diphosphate. ATP + Thiamin monophosphate <=> ADP + Thiamin diphosphate (R00617, EC 2.7.4.16). Catalysed by thiamine-monophosphate kinase: MSKOL_3435.

Thiamine salvage pathway, HMP/HET => TMP (module M00899, complete in this genome)
1) 5-(2-Hydroxyethyl)-4-methylthiazole => 4-Methyl-5-(2-phosphooxyethyl)thiazole. ATP + 5-(2-Hydroxyethyl)-4-methylthiazole <=> ADP + 4-Methyl-5-(2-phosphooxyethyl)thiazole (R04448, EC 2.7.1.50). Catalysed by hydroxyethylthiazole kinase: MSKOL_1344.
2) New starting compound: 4-Amino-5-hydroxymethyl-2-methylpyrimidine => 4-Amino-2-methyl-5-(phosphooxymethyl)pyrimidine. ATP + 4-Amino-5-hydroxymethyl-2-methylpyrimidine <=> ADP + 4-Amino-2-methyl-5-(phosphooxymethyl)pyrimidine (R03471, EC 2.7.1.49). Catalysed by hydroxymethylpyrimidine kinase / phosphomethylpyrimidine kinase / thiamine-phosphate diphosphorylase: MSKOL_2162.
3) 4-Amino-2-methyl-5-(phosphooxymethyl)pyrimidine => 4-Amino-5-hydroxymethyl-2-methylpyrimidine diphosphate. Reaction R04509 (MSKOL_2162), as in step 4 of module M00896.
4) 4-Amino-5-hydroxymethyl-2-methylpyrimidine diphosphate + 4-Methyl-5-(2-phosphooxyethyl)thiazole => Thiamin monophosphate. 4-Amino-5-hydroxymethyl-2-methylpyrimidine diphosphate + 4-Methyl-5-(2-phosphooxyethyl)thiazole <=> Diphosphate + Thiamin monophosphate (R03223, EC 2.5.1.3). Catalysed by thiamine-phosphate pyrophosphorylase: MSKOL_1343; hydroxymethylpyrimidine kinase / phosphomethylpyrimidine kinase / thiamine-phosphate diphosphorylase: MSKOL_2162; thiamine-phosphate diphosphorylase: MSKOL_1786.

Further reactions
- Adenylyl-[sulfur-carrier protein] => Thiocarboxy-[sulfur-carrier protein]. [Enzyme]-S-sulfanylcysteine + Adenylyl-[sulfur-carrier protein] + Reduced acceptor <=> AMP + Thiocarboxy-[sulfur-carrier protein] + [Enzyme]-cysteine + Acceptor (R07461, EC 2.8.1.4). Catalysed by tRNA uracil 4-sulfurtransferase: MSKOL_1358, MSKOL_1766.
- Thiamin monophosphate => Thiamine. Thiamin monophosphate + H2O <=> Thiamine + Orthophosphate (R02135, EC 3.1.3.1, 3.1.3.100). Catalysed by alkaline phosphatase: MSKOL_1479; ribosome biogenesis GTPase / thiamine phosphate phosphatase: MSKOL_1425.
- Thiamin diphosphate => Thiamin monophosphate. Thiamin diphosphate + H2O <=> Thiamin monophosphate + Orthophosphate (R00615, EC 3.6.1.15, 3.6.1.-). Catalysed by nucleoside-triphosphatase: MSKOL_1928; ribosome biogenesis GTPase / thiamine phosphate phosphatase: MSKOL_1425.
- Thiamin diphosphate => Thiamin triphosphate. Thiamin diphosphate + ADP <=> Thiamin triphosphate + AMP (R11319, EC 2.7.4.3). Catalysed by adenylate kinase: MSKOL_0840.
- [Enzyme]-cysteine + L-Cysteine => [Enzyme]-S-sulfanylcysteine. [Enzyme]-cysteine + L-Cysteine <=> [Enzyme]-S-sulfanylcysteine + L-Alanine (R07460, EC 2.8.1.7). Catalysed by cysteine desulfurase: MSKOL_0408, MSKOL_1339, MSKOL_2332.

Modules complete in this genome
- Thiamine biosynthesis, archaea, AIR (+ NAD+) => TMP/TPP (M00896)
- Thiamine salvage pathway, HMP/HET => TMP (M00899)
